EMBL GEMs Fructobacillus durionis DSM 19113: Arginine and proline metabolism
Organism: Fructobacillus durionis DSM 19113
8 reactions and 8 genes.
The model file names no subsystems; reactions are grouped by the subsystem or pathway that their identifiers have in BiGG, VMH, KEGG or MetaCyc, so a group may be only a fragment of its pathway.

1. Argininosuccinate synthase, EC 6.3.4.5
   L-Aspartate + ATP + L-Citrulline -> AMP + N(omega)-(L-Arginino)succinate + H+ + Diphosphate  (cytosol)
   Genes: WP_091502890.1

2. Argininosuccinate lyase, EC 4.3.2.1
   N(omega)-(L-Arginino)succinate <-> L-Arginine + Fumarate  (cytosol)
   Genes: WP_091502892.1

3. Carbamoyl-phosphate synthase (glutamine-hydrolysing), EC 6.3.5.5
   2 ATP + L-Glutamine + H2O + Bicarbonate -> 2 ADP + Carbamoyl phosphate + L-Glutamate + 2 H+ + Phosphate  (cytosol)
   Genes: (WP_091501072.1 and WP_091501073.1) or (WP_091501072.1 and WP_091501424.1)

4. Glutamate 5-kinase, EC 2.7.2.11
   ATP + L-Glutamate -> ADP + L-Glutamate 5-phosphate  (cytosol)
   Genes: WP_091501622.1

5. Glutamate-5-semialdehyde dehydrogenase, EC 1.2.1.41
   L-Glutamate 5-phosphate + H+ + NADPH -> L-Glutamate 5-semialdehyde + NADP+ + Phosphate  (cytosol)
   Genes: WP_091501624.1

6. L-glutamate 5-semialdehyde dehydratase (spontaneous)
   L-Glutamate 5-semialdehyde -> 1-Pyrroline-5-carboxylate + H+ + H2O  (cytosol)
   Genes: none (spontaneous)

7. Pyrroline-5-carboxylate reductase, EC 1.5.1.2
   1-Pyrroline-5-carboxylate + 2 H+ + NADPH -> NADP+ + L-Proline  (cytosol)
   Genes: WP_091501725.1

8. Pyrroline-5-carboxylate reductase(nadh), EC 1.5.99.8
   1-Pyrroline-5-carboxylate + 2 H+ + NADH -> NAD+ + L-Proline  (cytosol)
   Genes: WP_091501725.1